One subsystem of SRR22360824_bin.10 (ParkinsonLab/Chicken_microbiome), a genome-scale metabolic model of an organism or community that the file does not name: 5 reactions and 3 genes.

1. D-Ribose 1,5-phosphomutase, EC 5.4.2.2, 2.7.5.1
   Ribose 1-phosphate <-> ribose-5-phosphate  (cytosol)
   Genes: k141_53185_35_1609

2. 2-deoxy-D-ribose-5-phosphate acetaldehyde-lyase (D-glyceraldehyde-3-phosphate-forming), EC 4.1.2.4
   deoxyribose-5-phosphate <-> Acetaldehyde + Glyceraldehyde3-phosphate  (cytosol)
   Genes: k141_207998_258_890

3. acetaldehyde:NAD+ oxidoreductase (CoA-acetylating), EC 1.2.1.10
   NAD + CoA + Acetaldehyde <-> H+ + NADH + Acetyl-CoA  (cytosol)
   Genes: k141_176568_4918_5790

4. butanal:NAD+ oxidoreductase (CoA-acylating), EC 1.2.1.10
   NAD + CoA + Butanal <-> H+ + NADH + Butyryl-CoA  (cytosol)
   Genes: k141_176568_4918_5790

5. D-Ribose 1,5-phosphomutase, EC 5.4.2.2, 2.7.5.1
   Ribose 1-phosphate <-> alpha-D-Ribose 5-phosphate  (cytosol)
   Genes: k141_53185_35_1609

Subsystem: 2'-deoxy-alpha-D-ribose 1-phosphate degradation